Path2Models BMID000000141139: Caprolactam degradation
Organism: Stenotrophomonas maltophilia (strain R551-3)
3 reactions and 2 genes.
The model assigns no subsystems; reactions are grouped by the KEGG pathway of their KEGG reaction, so a group may be only a fragment of its pathway. Arrows are two-way because the pipeline did not curate directions.

reaction | equation | compartment | EC | gene rule | PMID
MNXR60328_i: (S)-3-hydroxyacyl-CoA:NAD+ oxidoreductase | H(+) + NADH(2-) + 3-oxoadipyl-CoA(5-) ⇌ 3-hydroxyadipyl-CoA + NAD(+) | intracellular | 1.1.1.157, 1.1.1.35 | Smal_2982 | -
MNXR60329_i: (3S)-3-hydroxyacyl-CoA hydro-lyase | H2O + 2,3-didehydroadipoyl-CoA ⇌ 3-hydroxyadipyl-CoA | intracellular | 4.2.1.17 | Smal_2982 | -
MNXR6902_i: cyclohexanol:NAD+ oxidoreductase | H(+) + NADH(2-) + cyclohexanone ⇌ cyclohexanol + NAD(+) | intracellular | 1.1.1.1, 1.1.1.163, 1.1.1.243, 1.1.1.245, 1.1.1.90 | Smal_3489 | -

Genes: Smal_2982, Smal_3489